One subsystem of filtered-Reactions.tbl (DriesClose/Validation-PaRMMoSaHN), a genome-scale metabolic model of an organism or community that the file does not name: 4 reactions and 3 genes.

1. trehalose 6-phosphate:phosphate b-D-glucosyltransferase, EC 2.4.1.216
   Phosphate + Trehalose 6-phosphate -> D-glucose-6-phosphate + beta-D-Glucose 1-phosphate  (cytosol)
   Genes: MAHDIM_02780 or MAHDIM_09445
   KEGG R05767, R06044; MetaNetX MNXR109822

2. beta-D-Glucose 1-phosphate 1,6-phosphomutase, EC 5.4.2.6
   beta-D-Glucose 1-phosphate <-> beta-D-Glucose 6-phosphate  (cytosol)
   Genes: MAHDIM_02785
   KEGG R02728; MetaNetX MNXR102549

3. trehalose 6-phosphate:phosphate b-D-glucosyltransferase, EC 2.4.1.216
   Phosphate + Trehalose 6-phosphate -> beta-D-Glucose 1-phosphate + 6-O-phosphonato-alpha-D-glucopyranose  (cytosol)
   Genes: MAHDIM_02780 or MAHDIM_09445

4. trehalose 6-phosphate:phosphate beta-D-glucosyltransferase, EC 2.4.1.216
   Phosphate + Trehalose 6-phosphate -> beta-D-Glucose 1-phosphate + beta-D-Glucose 6-phosphate  (cytosol)
   Genes: MAHDIM_02780 or MAHDIM_09445

Genes: MAHDIM_02785, MAHDIM_02780, MAHDIM_09445

Subsystem: trehalose degradation III